# Cardiolipin Biosynthesis CL(18:1(9Z)/20:3(11Z,14Z,17Z)/16:0/20:3(11Z,14Z,17Z)) (PW298425)

Organism: Mus musculus
Category: Metabolic
Propagated by homology from PW217054

## Description
Cardiolipin (CL) is an important component of the inner mitochondrial membrane where it constitutes about 20% of the total lipid composition. It is essential for the optimal function of numerous enzymes that are involved in mitochondrial energy metabolism (Wikipedia). Cardiolipin biosynthesis occurs mainly in the mitochondria, but there also exists an alternative synthesis route for CDP-diacylglycerol that takes place in the endoplasmic reticulum. This second route may supplement this pathway. All membrane-localized enzymes are coloured dark green in the image. First, dihydroxyacetone phosphate (or glycerone phosphate) from glycolysis is used by the cytosolic enzyme glycerol-3-phosphate dehydrogenase [NAD(+)] to synthesize sn-glycerol 3-phosphate. Second, the mitochondrial outer membrane enzyme glycerol-3-phosphate acyltransferase esterifies an acyl-group to the sn-1 position of sn-glycerol 3-phosphate to form 1-acyl-sn-glycerol 3-phosphate (lysophosphatidic acid or LPA). Third, the enzyme 1-acyl-sn-glycerol-3-phosphate acyltransferase converts LPA into phosphatidic acid (PA or 1,2-diacyl-sn-glycerol 3-phosphate) by esterifying an acyl-group to the sn-2 position of the glycerol backbone. PA is then transferred to the inner mitochondrial membrane to continue cardiolipin synthesis. Fourth, magnesium-dependent phosphatidate cytidylyltransferase catalyzes the conversion of PA into CDP-diacylglycerol. Fifth, CDP-diacylglycerol--glycerol-3-phosphate 3-phosphatidyltransferase synthesizes phosphatidylglycerophosphate (PGP). Sixth, phosphatidylglycerophosphatase and protein-tyrosine phosphatase dephosphorylates PGP to form phosphatidylglycerol (PG). Last, cardiolipin synthase catalyzes the synthesis of cardiolipin by transferring a phosphatidyl group from a second CDP-diacylglycerol to PG. It requires a divalent metal cation cofactor.

## Proteins
Glycerol-3-phosphate dehydrogenase [NAD(+)], cytoplasmic (Gpd1, P13707); Glycerol-3-phosphate dehydrogenase [NAD(+)], cytoplasmic (Gpd1, Q5DTS5); 1-Acyl-sn-glycerol-3-phosphate acyltransferase epsilon (Agpat5, Q9D1E8); 1-acyl-sn-glycerol-3-phosphate acyltransferase epsilon (Agpat5, Q8CGN6); Phosphatidate cytidylyltransferase 2 (Cds2, Q99L43); Phosphatidate cytidylyltransferase 2 (Cds2, Q6NSU1); CDP-diacylglycerol--glycerol-3-phosphate 3-phosphatidyltransferase, mitochondrial (Pgs1, Q8BHF7); CDP-diacylglycerol--glycerol-3-phosphate 3-phosphatidyltransferase, mitochondrial (Pgs1, Q8R4R7); Phosphatidylglycerophosphatase and protein-tyrosine phosphatase 1 (Ptpmt1, Q66GT5); Phosphatidylglycerophosphatase and protein-tyrosine phosphatase 1 (Ptpmt1, Q9D622); Glycerol-3-phosphate acyltransferase; Cardiolipin synthase

## Genes in the diagram
Gpam, Crls1

## Metabolites
Coenzyme A; Cytidine monophosphate; Cytidine triphosphate; Dihydroxyacetone phosphate; Eicosatrienoyl-CoA; Glycerol 3-phosphate; Hydrogen Ion; LysoPA(18:1(9Z)/0:0); NAD; NADH; Oleoyl-CoA; PG(16:0/16:0); Phosphate; Pyrophosphate; Water

## Reactions among these elements
1. Dihydroxyacetone phosphate + NADH => Glycerol 3-phosphate + NAD; catalyst: Glycerol-3-phosphate dehydrogenase [NAD(+)], cytoplasmic (Gpd1)
2. Oleoyl-CoA + Glycerol 3-phosphate => Coenzyme A + LysoPA(18:1(9Z)/0:0); catalyst: Glycerol-3-phosphate acyltransferase (Gpam), glycerol-3-phosphate acyltransferase